Transport reactions in Homo sapiens (part 9 of 21)
Subsystem of blankName (saracardoso/Metabolic_Models), a genome-scale metabolic model of Homo sapiens. It holds 4034 reactions and 586 genes.

1360. MAR05779
   Na+ [extracellular] + threonine [cytosol] + valine [extracellular] -> Na+ [cytosol] + threonine [extracellular] + valine [cytosol]
   Genes: SLC7A6
   Evidence: PMID 14770309, 14770310

1361. Transport of L-Threonine by Atb0 Transporter (MAR07593)
   chloride [extracellular] + 2 Na+ [extracellular] + threonine [extracellular] -> chloride [cytosol] + 2 Na+ [cytosol] + threonine [cytosol]
   Genes: SLC6A14
   Evidence: PMID 18195088 Closed in the default model.

1362. MAR05952
   ornithine [extracellular] + threonine [cytosol] -> ornithine [cytosol] + threonine [extracellular]
   Genes: SLC7A9 and SLC7A6 and SLC3A1
   Evidence: PMID 14770309, 14770310

1363. MAR05117
   threonine [cytosol] -> threonine [mitochondria]
   Evidence: PMID 911815, 12930836, 16288981 Closed in the default model.

1364. MAR05546
   tyrosine [cytosol] + valine [extracellular] <-> tyrosine [extracellular] + valine [cytosol]
   Genes: SLC7A5
   Evidence: PMID 14770309, 14770310

1365. MAR05318
   Na+ [extracellular] + tyrosine [extracellular] -> Na+ [cytosol] + tyrosine [cytosol]
   Genes: SLC6A19 or SLC6A14 Closed in the default model.

1366. MAR05074
   tyrosine [cytosol] -> tyrosine [extracellular]
   Genes: (SLC7A8 and SLC3A2) or SLC7A2 or SLC7A5 or SLC16A10 or SLC36A1 or SLC7A1 or SLC43A1 or SLC7A7 or SLC7A3 or SLC43A2
   Evidence: PMID 12930836, 16288981, 911815, 10049700, 10574970, 11389679, 11557028, 11564694, 12824232, 14574404 Closed in the default model.

1367. MAR05697
   Na+ [extracellular] + tryptophan [cytosol] + tyrosine [extracellular] -> Na+ [cytosol] + tryptophan [extracellular] + tyrosine [cytosol]
   Genes: SLC7A6
   Evidence: PMID 14770309, 14770310

1368. MAR05668
   Na+ [extracellular] + tryptophan [extracellular] + tyrosine [cytosol] -> Na+ [cytosol] + tryptophan [cytosol] + tyrosine [extracellular]
   Genes: SLC7A6 or SLC7A5
   Evidence: PMID 14770309, 14770310

1369. MAR05772
   Na+ [extracellular] + tryptophan [cytosol] + valine [extracellular] -> Na+ [cytosol] + tryptophan [extracellular] + valine [cytosol]
   Genes: SLC7A6
   Evidence: PMID 14770309, 14770310

1370. MAR05673
   Na+ [extracellular] + tryptophan [extracellular] + valine [cytosol] -> Na+ [cytosol] + tryptophan [cytosol] + valine [extracellular]
   Genes: SLC7A6 or SLC7A5
   Evidence: PMID 14770309, 14770310

1371. Transport of 3-Hydroxy-L-Kynurenine (MAR09736)
   tryptophan [cytosol] + 3-hydroxy-L-kynurenine [extracellular] <-> 3-hydroxy-L-kynurenine [cytosol] + tryptophan [extracellular]
   Genes: SLC7A5

1372. Transport of L-Tryptophan by Atb0 Transporter (MAR07595)
   chloride [extracellular] + 2 Na+ [extracellular] + tryptophan [extracellular] -> chloride [cytosol] + 2 Na+ [cytosol] + tryptophan [cytosol]
   Genes: SLC6A14
   Evidence: PMID 18195088 Closed in the default model.

1373. Tyrptophan Transport by B0At3 (MAR09907)
   chloride [extracellular] + Na+ [extracellular] + tryptophan [extracellular] -> chloride [cytosol] + Na+ [cytosol] + tryptophan [cytosol]
   Genes: CLTRN and SLC6A18 Closed in the default model.

1374. MAR05774
   Na+ [extracellular] + tyrosine [cytosol] + valine [extracellular] -> Na+ [cytosol] + tyrosine [extracellular] + valine [cytosol]
   Genes: SLC7A6
   Evidence: PMID 14770309, 14770310

1375. MAR05703
   Na+ [extracellular] + tyrosine [extracellular] + valine [cytosol] -> Na+ [cytosol] + tyrosine [cytosol] + valine [extracellular]
   Genes: SLC7A6
   Evidence: PMID 14770309, 14770310

1376. MAR05099
   tyrosine [cytosol] + H+ [inner mitochondria] -> H+ [mitochondria] + tyrosine [mitochondria]
   Evidence: PMID 12930836, 16288981, 911815, 10049700, 10574970, 11389679, 11557028, 11564694, 12824232, 14574404 Closed in the default model.

1377. Vesicular Transport (MAR02299)
   tyrosine [cytosol] -> tyrosine [mitochondria]
   Evidence: PMID 10049700, 10574970, 11389679, 11557028, 11564694, 12824232, 12930836, 14574404, 16288981, 911815

1378. MAR09598
   chloride [extracellular] + 2 Na+ [extracellular] + valine [extracellular] -> chloride [cytosol] + 2 Na+ [cytosol] + valine [cytosol]
   Genes: SLC6A9 or SLC6A14 Closed in the default model.

1379. MAR05118
   valine [cytosol] + H+ [inner mitochondria] -> H+ [mitochondria] + valine [mitochondria] Closed in the default model.

1380. Valine Reversible Mitochondrial Transport (MAR01821)
   valine [cytosol] <-> valine [mitochondria]
   Evidence: PMID 11004451

1381. Valine Transport by B0At3 (MAR09909)
   chloride [extracellular] + Na+ [extracellular] + valine [extracellular] -> chloride [cytosol] + Na+ [cytosol] + valine [cytosol]
   Genes: CLTRN and SLC6A18 Closed in the default model.

1382. Transport of L-Tyrosine by Atb0 Transporter (MAR07657)
   chloride [extracellular] + 2 Na+ [extracellular] + tyrosine [extracellular] -> chloride [cytosol] + 2 Na+ [cytosol] + tyrosine [cytosol]
   Genes: SLC6A14
   Evidence: PMID 18195088 Closed in the default model.

1383. Tyrosine Transport by B0At3 (MAR09908)
   chloride [extracellular] + Na+ [extracellular] + tyrosine [extracellular] -> chloride [cytosol] + Na+ [cytosol] + tyrosine [cytosol]
   Genes: CLTRN and SLC6A18 Closed in the default model.

1384. Transport of L-Phenylalanine by Atb0 Transporter (MAR07179)
   chloride [extracellular] + 2 Na+ [extracellular] + phenylalanine [extracellular] -> chloride [cytosol] + 2 Na+ [cytosol] + phenylalanine [cytosol]
   Genes: SLC6A14
   Evidence: PMID 18195088 Closed in the default model.

1385. MAR05115
   phenylalanine [cytosol] + H+ [inner mitochondria] -> H+ [mitochondria] + phenylalanine [mitochondria]

1386. MAR05116
   phenylalanine [mitochondria] + H+ [inner mitochondria] -> H+ [mitochondria] + phenylalanine [cytosol] Closed in the default model.

1387. Transport of L-Kynurenine (MAR09402)
   phenylalanine [cytosol] + kynurenine [extracellular] -> kynurenine [cytosol] + phenylalanine [extracellular]
   Genes: SLC7A8 Closed in the default model.

1388. Transport of Phenylalanine by Y+Lat1 Or Y+Lat2 with Symport of H (MAR07189)
   arginine [cytosol] + H+ [extracellular] + phenylalanine [extracellular] -> arginine [extracellular] + H+ [cytosol] + phenylalanine [cytosol]
   Genes: (SLC7A6 and SLC3A2) or (SLC7A7 and SLC3A2)
   Evidence: PMID 11546643, 18195088

1389. Phenylalanine Transport by B0At3 (MAR09898)
   chloride [extracellular] + Na+ [extracellular] + phenylalanine [extracellular] -> chloride [cytosol] + Na+ [cytosol] + phenylalanine [cytosol]
   Genes: CLTRN and SLC6A18 Closed in the default model.

1390. Mitochondrial Carrier (Mc) Tcdb:2.A.29.19.1 (MAR02271)
   citrulline [cytosol] + ornithine [mitochondria] -> citrulline [mitochondria] + ornithine [cytosol]
   Genes: SLC25A2
   Evidence: PMID 14770309, 14770310 Closed in the default model.

1391. Citrulline Mitochondrial Transport via Proton Antiport (MAR00124), EC 3.2.1.14
   citrulline [mitochondria] -> citrulline [cytosol]
   Genes: SLC25A15 or SLC25A2
   Evidence: PMID 14598172 Closed in the default model.

1392. MAR06321
   H+ [cytosol] + lysine [mitochondria] -> H+ [mitochondria] + lysine [cytosol]
   Genes: SLC25A15 or SLC25A2
   Evidence: PMID 14598172, 8132483 Closed in the default model.

1393. MAR09596
   chloride [extracellular] + lysine [extracellular] + 2 Na+ [extracellular] -> chloride [cytosol] + lysine [cytosol] + 2 Na+ [cytosol]
   Genes: SLC6A9 or SLC6A14 Closed in the default model.

1394. MAR06325
   histidine [cytosol] + H+ [inner mitochondria] -> H+ [mitochondria] + histidine [mitochondria]
   Genes: SLC25A2 Closed in the default model.

1395. MAR06326
   histidine [mitochondria] + H+ [inner mitochondria] -> H+ [mitochondria] + histidine [cytosol]
   Genes: SLC25A2
   Evidence: PMID 14598172, 8132483 Closed in the default model.

1396. MAR06384
   H+ [cytosol] + histidine [extracellular] + Na+ [extracellular] -> H+ [extracellular] + histidine [cytosol] + Na+ [cytosol]
   Genes: SLC38A5 or SLC38A2 or SLC6A14
   Evidence: PMID 12845534 Closed in the default model.

1397. MAR09593
   chloride [extracellular] + histidine [extracellular] + 2 Na+ [extracellular] -> chloride [cytosol] + histidine [cytosol] + 2 Na+ [cytosol]
   Genes: SLC6A9 or SLC6A14 Closed in the default model.

1398. MAR06379
   homoserine [extracellular] + Na+ [extracellular] -> homoserine [cytosol] + Na+ [cytosol]
   Genes: SLC7A2 or SLC7A1 or SLC7A3
   Evidence: PMID 12845534, 10823827, 11452978, 15632147 Closed in the default model.

1399. MAR06383
   H+ [cytosol] + homoserine [extracellular] + Na+ [extracellular] -> H+ [extracellular] + homoserine [cytosol] + Na+ [cytosol]
   Genes: SLC7A2 or SLC7A1 or SLC7A3
   Evidence: PMID 12845534 Closed in the default model.

1400. MAR04982
   sarcosine [cytosol] <-> sarcosine [extracellular]
   Evidence: PMID 11004451, 4684694, 5096515, 7388024

1401. MAR08731
   sarcosine [cytosol] <-> sarcosine [mitochondria]

1402. MAR03850
   sarcosine [cytosol] -> sarcosine [peroxisome] Closed in the default model.

1403. MAR09616
   chloride [extracellular] + glycine [extracellular] + Na+ [extracellular] -> chloride [cytosol] + glycine [cytosol] + Na+ [cytosol]
   Genes: SLC6A5 or SLC6A9 Closed in the default model.

1404. MAR05101
   glutamine [cytosol] + H+ [inner mitochondria] -> glutamine [mitochondria] + H+ [mitochondria]
   Evidence: PMID 11004451, 2015813 Closed in the default model.

1405. MAR05102
   glutamine [mitochondria] + H+ [inner mitochondria] -> glutamine [cytosol] + H+ [mitochondria] Closed in the default model.

1406. L-Glutamine Transport via Electroneutral Transporter (MAR01381)
   glutamine [cytosol] -> glutamine [mitochondria]

1407. MAR06380
   glutamine [extracellular] + H+ [cytosol] + Na+ [extracellular] -> glutamine [cytosol] + H+ [extracellular] + Na+ [cytosol]
   Genes: SLC38A5 or SLC38A1 or SLC38A2 or SLC38A4 or SLC6A14
   Evidence: PMID 12845534 Closed in the default model.

1408. Transport of L-Glutamine by Atb0 Transporter (MAR06896)
   chloride [extracellular] + glutamine [extracellular] + 2 Na+ [extracellular] -> chloride [cytosol] + glutamine [cytosol] + 2 Na+ [cytosol]
   Genes: SLC6A14
   Evidence: PMID 18195088 Closed in the default model.

1409. Glutamine Transport by B0At3 (MAR09887)
   chloride [extracellular] + glutamine [extracellular] + Na+ [extracellular] -> chloride [cytosol] + glutamine [cytosol] + Na+ [cytosol]
   Genes: CLTRN and SLC6A18 Closed in the default model.

1410. Diffusion of Putriscine into the Endothelial Cells (MAR08989)
   putrescine [extracellular] <-> putrescine [cytosol]
   Evidence: PMID 9505881, 11564949

1411. MAR04959
   putrescine [cytosol] <-> putrescine [mitochondria]
   Evidence: PMID 1526979

1412. Transport of Hydroxy-Proline (MAR07753)
   alanine [extracellular] + Na+ [extracellular] + trans-4-hydroxy-L-proline [cytosol] -> alanine [cytosol] + Na+ [cytosol] + trans-4-hydroxy-L-proline [extracellular]
   Genes: SLC1A4
   Evidence: PMID 14502423, 17475673

1413. Transport of L-Oh-Proline by the Apical Imino Amino Acid Transporters in Kidney And Intestine (MAR06860)
   chloride [extracellular] + 2 Na+ [extracellular] + trans-4-hydroxy-L-proline [extracellular] -> chloride [cytosol] + 2 Na+ [cytosol] + trans-4-hydroxy-L-proline [cytosol]
   Genes: CLTRN and SLC6A20
   Evidence: PMID 19657969, 15632147, 18195088, 18400692, 19184091

1414. Transport of Trans-4-Hydroxy-L-Proline (MAR09002)
   trans-4-hydroxy-L-proline [extracellular] <-> trans-4-hydroxy-L-proline [mitochondria]

1415. Alanine Transport by B0At3 (MAR09869)
   alanine [extracellular] + chloride [extracellular] + Na+ [extracellular] -> alanine [cytosol] + chloride [cytosol] + Na+ [cytosol]
   Genes: CLTRN and SLC6A18 Closed in the default model.

1416. MAR09601
   beta-alanine [extracellular] + chloride [extracellular] + 2 Na+ [extracellular] -> beta-alanine [cytosol] + chloride [cytosol] + 2 Na+ [cytosol]
   Genes: SLC6A6 or SLC6A9 or SLC6A14 Closed in the default model.

1417. MAR07736
   ATP [cytosol] + 3 beta-alanine [cytosol] + H2O [cytosol] -> ADP [cytosol] + 3 beta-alanine [extracellular] + H+ [cytosol] + Pi [cytosol]
   Genes: SLC32A1

1418. MAR04952
   beta-alanine [extracellular] -> beta-alanine [cytosol]
   Evidence: PMID 10721894, 11787643, 12269802, 12504794, 16955229, 17401668, 18599538, 3132542, 487087, 551321, 6418146, 7731061, 8010975, 8382624, 8654117, 8899554, 911815, 917262 Closed in the default model.

1419. MAR04953
   beta-alanine [cytosol] <-> beta-alanine [mitochondria]
   Evidence: PMID 10721894, 11787643, 12269802, 12504794, 16955229, 17401668, 18599538, 3132542, 487087, 551321, 6418146, 7731061, 8010975, 8382624, 8654117, 8899554, 911815, 917262

1420. B-Alanine Secretion via Secretory Vesicle (ATP Driven) (MAR00087), EC 2.3.1.65
   ATP [cytosol] + beta-alanine [cytosol] + H2O [cytosol] -> ADP [cytosol] + beta-alanine [extracellular] + H+ [cytosol] + Pi [cytosol]
   Genes: SLC32A1
   Evidence: PMID 12750892, 15383652 Closed in the default model.

1421. MAR09602
   beta-alanine [extracellular] + 2 chloride [extracellular] + 3 Na+ [extracellular] -> beta-alanine [cytosol] + 2 chloride [cytosol] + 3 Na+ [cytosol]
   Genes: SLC6A12 Closed in the default model.

1422. Transport of Beta Alanine by Pat1 in Renal And Intestinal Cells (MAR06866)
   beta-alanine [extracellular] + H+ [extracellular] -> beta-alanine [cytosol] + H+ [cytosol]
   Genes: SLC36A1
   Evidence: PMID 17123464, 18400692, 11390972, 15345686, 18195088

1423. MAR09603
   betaine [extracellular] + 2 chloride [extracellular] + 3 Na+ [extracellular] -> betaine [cytosol] + 2 chloride [cytosol] + 3 Na+ [cytosol]
   Genes: SLC6A12 Closed in the default model.

1424. MAR09613
   4-aminobutyrate [extracellular] + chloride [extracellular] + 2 Na+ [extracellular] -> 4-aminobutyrate [cytosol] + chloride [cytosol] + 2 Na+ [cytosol]
   Genes: SLC6A13 or SLC6A11 or SLC6A1 Closed in the default model.

1425. MAR09620
   chloride [extracellular] + choline [extracellular] + Na+ [extracellular] -> chloride [cytosol] + choline [cytosol] + Na+ [cytosol]
   Genes: SLC5A7 Closed in the default model.

1426. MAR04954
   choline [cytosol] <-> choline [extracellular]
   Genes: SLC44A1 or SLC22A2 or SLC44A2 or SLC44A5 or SLC44A3 or SLC22A1 or SLC22A5 or SLC44A4
   Evidence: PMID 16636297, 18632827, 8707261

1427. MAR07734
   choline [extracellular] + Na+ [extracellular] -> choline [cytosol] + Na+ [cytosol]
   Genes: SLC5A7 Closed in the default model.

1428. MAR08657
   choline [cytosol] -> choline [mitochondria] Closed in the default model.

1429. MAR08361
   choline [cytosol] -> choline [nucleus] Closed in the default model.

1430. MAR08524
   choline [cytosol] -> choline [Golgi apparatus] Closed in the default model.

1431. MAR08526
   choline [cytosol] -> choline [endoplasmic reticulum] Closed in the default model.

1432. Chloride Transport via Hydroxide Antiport (2:1) (MAR00126), EC 2.7.3.2
   2 chloride [extracellular] + H2O [cytosol] -> 2 chloride [cytosol] + H2O [extracellular]
   Genes: SLC26A6
   Evidence: PMID 12759755

1433. Neurotransmitter:Sodium Symporter (Nss) Tcdb:2.A.22.3.3 (MAR02388), EC 2.3.1.86
   chloride [extracellular] + Na+ [extracellular] + taurine [extracellular] -> chloride [cytosol] + Na+ [cytosol] + taurine [cytosol]
   Genes: SLC6A6
   Evidence: PMID 12719981

1434. MAR04986
   taurine [cytosol] <-> taurine [peroxisome]
   Genes: SLC6A6

1435. MAR05452
   Na+ [cytosol] + taurine [cytosol] <-> Na+ [peroxisome] + taurine [peroxisome]
   Genes: SLC6A6

1436. Secretion of Taurine (MAR08995)
   taurine [cytosol] -> taurine [extracellular]
   Evidence: PMID 14992263

1437. MAR05451
   2 Na+ [extracellular] + taurine [extracellular] -> 2 Na+ [cytosol] + taurine [cytosol]
   Genes: SLC6A6

1438. Transport of Taurine by Pat1 (MAR07589)
   H+ [extracellular] + taurine [extracellular] -> H+ [cytosol] + taurine [cytosol]
   Genes: SLC36A1
   Evidence: PMID 19074966, 18195088, 18400692, 15345686, 17123464, 11416204

1439. Transport of Guanidinoacetic Acid (MAR09170)
   chloride [extracellular] + 2 Na+ [extracellular] + guanidinoacetate [extracellular] -> chloride [cytosol] + guanidinoacetate [cytosol] + 2 Na+ [cytosol] Closed in the default model.

1440. Transport of Guanidinoacetic Acid (MAR09186)
   guanidinoacetate [extracellular] <-> guanidinoacetate [cytosol]

1441. Transport of 3-Ureidopropionate (MAR09459)
   chloride [extracellular] + 2 Na+ [extracellular] + 3-ureidopropionate [extracellular] -> 3-ureidopropionate [cytosol] + chloride [cytosol] + 2 Na+ [cytosol] Closed in the default model.

1442. Transport of L-Cysteate, Diffusion (MAR12112)
   L-cysteate [cytosol] -> L-cysteate [mitochondria] Closed in the default model.

1443. MAR04977
   acetoacetate [cytosol] + H+ [cytosol] -> acetoacetate [mitochondria] + H+ [mitochondria]
   Genes: SLC16A1
   Evidence: PMID 12739169, 18305372

1444. Acetoacetate Intracellular Transport Unknown Mechanism (MAR00056), EC 2.3.1.16
   acetoacetate [cytosol] <-> acetoacetate [peroxisome]

1445. MAR05016
   (R)-3-hydroxybutanoate [cytosol] + H+ [cytosol] -> (R)-3-hydroxybutanoate [mitochondria] + H+ [mitochondria]
   Genes: SLC16A1
   Evidence: PMID 12739169, 18305372

1446. MAR05015
   (R)-3-hydroxybutanoate [mitochondria] + H+ [inner mitochondria] -> (R)-3-hydroxybutanoate [cytosol] + H+ [mitochondria]

1447. Transport of L-2-Aminoadipate (MAR09832)
   L-2-aminoadipate [extracellular] <-> L-2-aminoadipate [cytosol]

1448. MAR05442
   ATP [cytosol] + GSH [cytosol] + H2O [cytosol] -> ADP [cytosol] + GSH [extracellular] + H+ [cytosol] + Pi [cytosol]
   Genes: ABCC5

1449. MAR06231
   GSH [cytosol] + HCO3- [cytosol] + prostaglandin D2 [extracellular] -> GSH [extracellular] + HCO3- [extracellular] + prostaglandin D2 [cytosol]
   Genes: SLCO2A1
   Evidence: PMID 11076394, 11076396, 14579113 Closed in the default model.

1450. MAR06236
   GSH [cytosol] + HCO3- [cytosol] + prostaglandin F2alpha [extracellular] -> GSH [extracellular] + HCO3- [extracellular] + prostaglandin F2alpha [cytosol]
   Genes: SLCO2A1
   Evidence: PMID 11076394, 11076396, 14579113 Closed in the default model.

1451. MAR04940
   GSH [cytosol] + Pi [mitochondria] -> GSH [mitochondria] + Pi [cytosol]
   Genes: SLC25A10
   Evidence: PMID 15845418, 16600197, 9639574

1452. MAR09014
   GSH [cytosol] -> GSH [peroxisome]

1453. MAR01035
   GSH [cytosol] <-> GSH [endoplasmic reticulum]

1454. Utilized Transport (MAR02382), EC 1.8.1.9
   GSH [cytosol] -> GSH [extracellular]
   Evidence: PMID 15845416 Closed in the default model.

1455. MAR08660
   cholate [extracellular] + 2 Na+ [extracellular] -> cholate [cytosol] + 2 Na+ [cytosol]
   Genes: SLC10A1 or SLC10A2 Closed in the default model.

1456. MAR01666, EC 6.2.1.7
   cholate [mitochondria] -> cholate [cytosol]
   Genes: SLC27A5 or SLC27A2
   Evidence: PMID 12543708

1457. MAR01679
   5beta-cholestane-3alpha,7alpha-diol [cytosol] -> 5beta-cholestane-3alpha,7alpha-diol [mitochondria]
   Evidence: PMID 12543708 Closed in the default model.

1458. MAR01694, EC 2.3.1.176, 2.3.1.16
   3alpha,7alpha-dihydroxy-5beta-cholestanate [cytosol] <-> 3alpha,7alpha-dihydroxy-5beta-cholestanate [mitochondria]
   Genes: ACAA1 or HADHB or MYO5B or ACAA2
   Evidence: PMID 12543708

1459. Lipid, Flip-Flop Intracellular Transport (MAR00221), EC 4.1.1.34
   3alpha,7alpha-dihydroxy-5beta-cholestanate [mitochondria] <-> 3alpha,7alpha-dihydroxy-5beta-cholestanate [peroxisome]
   Evidence: PMID 12840657

1460. MAR01695
   3alpha,7alpha-dihydroxy-5beta-cholestanate [cytosol] <-> 3alpha,7alpha-dihydroxy-5beta-cholestanate [endoplasmic reticulum]
   Evidence: PMID 12543708

1461. MAR01696
   3alpha,7alpha-dihydroxy-5beta-cholestanate [cytosol] + ATP [cytosol] + H2O [cytosol] -> 3alpha,7alpha-dihydroxy-5beta-cholestanate [peroxisome] + ADP [cytosol] + H+ [cytosol] + Pi [cytosol]
   Genes: ABCD3
   Evidence: PMID 17173541

1462. MAR01701
   25(R)DHCA-CoA [cytosol] <-> 25(R)DHCA-CoA [peroxisome]
   Evidence: PMID 12543708

1463. MAR01702
   25(R)DHCA-CoA [endoplasmic reticulum] + 2 ATP [endoplasmic reticulum] + 2 H2O [endoplasmic reticulum] -> 25(R)DHCA-CoA [peroxisome] + 2 ADP [endoplasmic reticulum] + 2 H+ [endoplasmic reticulum] + 2 Pi [endoplasmic reticulum]
   Evidence: PMID 12543708, 17034878 Closed in the default model.

1464. MAR01717
   chenodeoxycholoyl-CoA [cytosol] <-> chenodeoxycholoyl-CoA [peroxisome]
   Evidence: PMID 10884298, 6469982

1465. MAR01725
   chenodeoxycholoyl-CoA [cytosol] <-> chenodeoxycholoyl-CoA [endoplasmic reticulum]
   Evidence: PMID 10884298, 6469982

1466. MAR01744
   5beta-cholestan-3alpha,7alpha,12alpha,24(S)-tetrol [cytosol] -> 5beta-cholestan-3alpha,7alpha,12alpha,24(S)-tetrol [mitochondria]
   Evidence: PMID 12543708

1467. MAR01745
   5beta-cholestan-3alpha,7alpha,24(S)-triol [cytosol] -> 5beta-cholestan-3alpha,7alpha,24(S)-triol [mitochondria]
   Evidence: PMID 12543708

1468. MAR01752
   tetraHCA [mitochondria] -> tetraHCA [cytosol]
   Evidence: PMID 12543708

1469. MAR01753
   3,7,24THCA [mitochondria] -> 3,7,24THCA [cytosol]
   Evidence: PMID 12543708

1470. MAR01758
   25(R)TetraHCA-CoA [cytosol] -> 25(R)TetraHCA-CoA [peroxisome]
   Evidence: PMID 12543708

1471. MAR01759
   3,7,24THCA-CoA [cytosol] -> 3,7,24THCA-CoA [peroxisome]
   Evidence: PMID 12543708

1472. MAR01764
   27-hydroxycholesterol [cytosol] <-> 27-hydroxycholesterol [mitochondria]

1473. MAR01772
   5beta-cholestane-3alpha,7alpha,12alpha,26-tetrol [cytosol] -> 5beta-cholestane-3alpha,7alpha,12alpha,26-tetrol [mitochondria]
   Evidence: PMID 12543708 Closed in the default model.

1474. MAR01774
   5beta-cholestane-3alpha,7alpha,26-triol [cytosol] -> 5beta-cholestane-3alpha,7alpha,26-triol [mitochondria]
   Evidence: PMID 12543708 Closed in the default model.

1475. MAR01854
   chenodiol [cytosol] <-> chenodiol [endoplasmic reticulum]
   Evidence: PMID 15975683

1476. MAR01857
   2 ATP [peroxisome] + 2 H2O [peroxisome] + taurocholate [peroxisome] -> 2 ADP [peroxisome] + 2 H+ [peroxisome] + 2 Pi [peroxisome] + taurocholate [extracellular]
   Evidence: PMID 12663868, 14716480, 15209530, 15297262, 1599411, 17416343, 9068608 Closed in the default model.

1477. MAR01855
   Na+ [extracellular] + taurocholate [extracellular] -> Na+ [cytosol] + taurocholate [cytosol]
   Genes: SLC10A1
   Evidence: PMID 6469982 Closed in the default model.

1478. Bile Acid Intracellular Transport (MAR01731), EC 6.2.1.5
   taurocholate [extracellular] -> taurocholate [cytosol] Closed in the default model.

1479. Bile Acid Transport by ABCa8 (MAR09906)
   ATP [cytosol] + H2O [cytosol] + taurocholate [extracellular] -> ADP [cytosol] + H+ [cytosol] + Pi [cytosol] + taurocholate [cytosol]
   Genes: ABCA8 Closed in the default model.

1480. MAR01861
   2 ATP [peroxisome] + 2 H2O [peroxisome] + taurochenodeoxycholate [peroxisome] -> 2 ADP [peroxisome] + 2 H+ [peroxisome] + 2 Pi [peroxisome] + taurochenodeoxycholate [extracellular]
   Evidence: PMID 15297262, 17416343 Closed in the default model.

1481. Bile Acid Intracellular Transport (MAR01733), EC 4.2.1.17
   taurochenodeoxycholate [extracellular] -> taurochenodeoxycholate [cytosol] Closed in the default model.

1482. MAR04271, EC 1.6.1.1, 1.6.1.2
   NADH [mitochondria] + NADP+ [mitochondria] + H+ [inner mitochondria] -> H+ [mitochondria] + NAD+ [mitochondria] + NADPH [mitochondria]
   Genes: NNT
   Evidence: PMID 10216162, 12223207

1483. MAR00004
   1-acylglycerol-chylomicron pool [extracellular] -> 1-acylglycerol-chylomicron pool [cytosol]

1484. MAR00015
   NEFA blood pool in -> 0.0048 (10Z)-heptadecenoic acid + 0.0016 (11Z,14Z)-eicosadienoic acid + 0.0016 (11Z,14Z,17Z)-eicosatrienoic acid + 0.0001 (13Z)-eicosenoic acid + 0.0001 (13Z)-octadecenoic acid + 0.0001 (13Z,16Z)-docosadienoic acid + 0.0001 (4Z,7Z,10Z,13Z,16Z)-DPA + 0.0001 (6Z,9Z)-octadecadienoic acid + 0.0001 (6Z,9Z,12Z,15Z,18Z)-TPA + 0.0001 (6Z,9Z,12Z,15Z,18Z,21Z)-THA + 0.0001 (7Z)-octadecenoic acid + 0.0001 (7Z)-tetradecenoic acid + 0.0001 (9E)-tetradecenoic acid + 0.0001 (9Z,12Z,15Z,18Z)-TTA + 0.0001 (9Z,12Z,15Z,18Z,21Z)-TPA + 0.0001 10,13,16,19-docosatetraenoic acid + 0.0001 10,13,16-docosatriynoic acid + 0.0001 12,15,18,21-tetracosatetraenoic acid + 0.0001 13,16,19-docosatrienoic acid + 0.0001 7-palmitoleic acid + 0.0001 8,11-eicosadienoic acid + 0.0001 9-eicosenoic acid + 0.0001 9-heptadecylenic acid + 0.0017 adrenic acid + 0.0137 arachidonate + 0.0007 behenic acid + 0.0005 cerotic acid + 0.0001 cis-cetoleic acid + 0.0002 cis-erucic acid + 0.0001 cis-gondoic acid + 0.0001 cis-vaccenic acid + 0.0046 DHA + 0.0025 dihomo-gamma-linolenate + 0.0019 DPA + 0.0011 eicosanoate + 0.0001 elaidate + 0.002 EPA + 0.0048 gamma-linolenate + 0.0001 henicosanoic acid + 0.0034 lauric acid + 0.0012 lignocerate + 0.071 linoleate + 0.0005 linolenate + 0.0056 margaric acid + 0.0005 mead acid + 0.0283 myristic acid + 0.0003 nervonic acid + 0.0001 nonadecylic acid + 0.3746 oleate + 0.0001 omega-3-arachidonic acid + 0.2949 palmitate + 0.0686 palmitolate + 0.003 pentadecylic acid + 0.0001 physeteric acid + 0.1031 stearate + 0.0001 stearidonic acid + 0.0002 tricosanoic acid + 0.0001 tridecylic acid + 0.0001 ximenic acid  (extracellular) Closed in the default model.

1485. MAR00240
   (10Z)-heptadecenoic acid [extracellular] -> (10Z)-heptadecenoic acid [cytosol]
   Genes: SLC27A6 or FABP3 or SLC27A1 or CD36 or SLC27A3 or FABP2 or FABP1 or FABP7 or FABP5 or SLC27A4 or FABP6 or FABP4 or FABP12 or FABP9

1486. MAR00243
   (10Z)-heptadecenoic acid [cytosol] + ATP [cytosol] + H2O [cytosol] -> (10Z)-heptadecenoic acid [extracellular] + ADP [cytosol] + H+ [cytosol] + Pi [cytosol]
   Genes: ABCA1

1487. MAR00428
   (11Z,14Z)-eicosadienoic acid [extracellular] -> (11Z,14Z)-eicosadienoic acid [cytosol]
   Genes: SLC27A6 or FABP3 or SLC27A1 or CD36 or SLC27A3 or FABP2 or FABP1 or FABP7 or FABP5 or SLC27A4 or FABP6 or FABP4 or FABP12 or FABP9

1488. MAR00431
   (11Z,14Z)-eicosadienoic acid [cytosol] + ATP [cytosol] + H2O [cytosol] -> (11Z,14Z)-eicosadienoic acid [extracellular] + ADP [cytosol] + H+ [cytosol] + Pi [cytosol]
   Genes: ABCA1

1489. MAR00380
   (11Z,14Z,17Z)-eicosatrienoic acid [extracellular] -> (11Z,14Z,17Z)-eicosatrienoic acid [cytosol]
   Genes: SLC27A6 or FABP3 or SLC27A1 or CD36 or SLC27A3 or FABP2 or FABP1 or FABP7 or FABP5 or SLC27A4 or FABP6 or FABP4 or FABP12 or FABP9

1490. MAR00383
   (11Z,14Z,17Z)-eicosatrienoic acid [cytosol] + ATP [cytosol] + H2O [cytosol] -> (11Z,14Z,17Z)-eicosatrienoic acid [extracellular] + ADP [cytosol] + H+ [cytosol] + Pi [cytosol]
   Genes: ABCA1

1491. MAR00288
   (13Z)-eicosenoic acid [extracellular] -> (13Z)-eicosenoic acid [cytosol]
   Genes: SLC27A6 or FABP3 or SLC27A1 or CD36 or SLC27A3 or FABP2 or FABP1 or FABP7 or FABP5 or SLC27A4 or FABP6 or FABP4 or FABP12 or FABP9

1492. MAR00291
   (13Z)-eicosenoic acid [cytosol] + ATP [cytosol] + H2O [cytosol] -> (13Z)-eicosenoic acid [extracellular] + ADP [cytosol] + H+ [cytosol] + Pi [cytosol]
   Genes: ABCA1

1493. MAR00254
   (13Z)-octadecenoic acid [extracellular] -> (13Z)-octadecenoic acid [cytosol]
   Genes: SLC27A6 or FABP3 or SLC27A1 or CD36 or SLC27A3 or FABP2 or FABP1 or FABP7 or FABP5 or SLC27A4 or FABP6 or FABP4 or FABP12 or FABP9 Closed in the default model.

1494. MAR00257
   (13Z)-octadecenoic acid [cytosol] + ATP [cytosol] + H2O [cytosol] -> (13Z)-octadecenoic acid [extracellular] + ADP [cytosol] + H+ [cytosol] + Pi [cytosol]
   Genes: ABCA1

1495. MAR00432
   (13Z,16Z)-docosadienoic acid [extracellular] -> (13Z,16Z)-docosadienoic acid [cytosol]
   Genes: SLC27A6 or FABP3 or SLC27A1 or CD36 or SLC27A3 or FABP2 or FABP1 or FABP7 or FABP5 or SLC27A4 or FABP6 or FABP4 or FABP12 or FABP9

1496. MAR00435
   (13Z,16Z)-docosadienoic acid [cytosol] + ATP [cytosol] + H2O [cytosol] -> (13Z,16Z)-docosadienoic acid [extracellular] + ADP [cytosol] + H+ [cytosol] + Pi [cytosol]
   Genes: ABCA1

1497. MAR00424
   (4Z,7Z,10Z,13Z,16Z)-DPA [extracellular] -> (4Z,7Z,10Z,13Z,16Z)-DPA [cytosol]
   Genes: SLC27A6 or FABP3 or SLC27A1 or CD36 or SLC27A3 or FABP2 or FABP1 or FABP7 or FABP5 or SLC27A4 or FABP6 or FABP4 or FABP12 or FABP9

1498. MAR00427
   (4Z,7Z,10Z,13Z,16Z)-DPA [cytosol] + ATP [cytosol] + H2O [cytosol] -> (4Z,7Z,10Z,13Z,16Z)-DPA [extracellular] + ADP [cytosol] + H+ [cytosol] + Pi [cytosol]
   Genes: ABCA1

1499. MAR00274
   (6Z,9Z)-octadecadienoic acid [extracellular] -> (6Z,9Z)-octadecadienoic acid [cytosol]
   Genes: SLC27A6 or FABP3 or SLC27A1 or CD36 or SLC27A3 or FABP2 or FABP1 or FABP7 or FABP5 or SLC27A4 or FABP6 or FABP4 or FABP12 or FABP9

1500. MAR00277
   (6Z,9Z)-octadecadienoic acid [cytosol] + ATP [cytosol] + H2O [cytosol] -> (6Z,9Z)-octadecadienoic acid [extracellular] + ADP [cytosol] + H+ [cytosol] + Pi [cytosol]
   Genes: ABCA1

1501. MAR00420
   (6Z,9Z,12Z,15Z,18Z)-TPA [extracellular] -> (6Z,9Z,12Z,15Z,18Z)-TPA [cytosol]
   Genes: SLC27A6 or FABP3 or SLC27A1 or CD36 or SLC27A3 or FABP2 or FABP1 or FABP7 or FABP5 or SLC27A4 or FABP6 or FABP4 or FABP12 or FABP9

1502. MAR00423
   (6Z,9Z,12Z,15Z,18Z)-TPA [cytosol] + ATP [cytosol] + H2O [cytosol] -> (6Z,9Z,12Z,15Z,18Z)-TPA [extracellular] + ADP [cytosol] + H+ [cytosol] + Pi [cytosol]
   Genes: ABCA1

1503. MAR00372
   (6Z,9Z,12Z,15Z,18Z,21Z)-THA [extracellular] -> (6Z,9Z,12Z,15Z,18Z,21Z)-THA [cytosol]
   Genes: SLC27A6 or FABP3 or SLC27A1 or CD36 or SLC27A3 or FABP2 or FABP1 or FABP7 or FABP5 or SLC27A4 or FABP6 or FABP4 or FABP12 or FABP9

1504. MAR00375
   (6Z,9Z,12Z,15Z,18Z,21Z)-THA [cytosol] + ATP [cytosol] + H2O [cytosol] -> (6Z,9Z,12Z,15Z,18Z,21Z)-THA [extracellular] + ADP [cytosol] + H+ [cytosol] + Pi [cytosol]
   Genes: ABCA1

1505. MAR00270
   (7Z)-octadecenoic acid [extracellular] -> (7Z)-octadecenoic acid [cytosol]
   Genes: SLC27A6 or FABP3 or SLC27A1 or CD36 or SLC27A3 or FABP2 or FABP1 or FABP7 or FABP5 or SLC27A4 or FABP6 or FABP4 or FABP12 or FABP9

1506. MAR00273
   (7Z)-octadecenoic acid [cytosol] + ATP [cytosol] + H2O [cytosol] -> (7Z)-octadecenoic acid [extracellular] + ADP [cytosol] + H+ [cytosol] + Pi [cytosol]
   Genes: ABCA1

1507. MAR00203
   (7Z)-tetradecenoic acid [extracellular] -> (7Z)-tetradecenoic acid [cytosol]
   Genes: SLC27A6 or FABP3 or SLC27A1 or CD36 or SLC27A3 or FABP2 or FABP1 or FABP7 or FABP5 or SLC27A4 or FABP6 or FABP4 or FABP12 or FABP9

1508. MAR00207
   (7Z)-tetradecenoic acid [cytosol] + ATP [cytosol] + H2O [cytosol] -> (7Z)-tetradecenoic acid [extracellular] + ADP [cytosol] + H+ [cytosol] + Pi [cytosol]
   Genes: ABCA1

1509. MAR00199
   (9E)-tetradecenoic acid [extracellular] -> (9E)-tetradecenoic acid [cytosol]
   Genes: SLC27A6 or FABP3 or SLC27A1 or CD36 or SLC27A3 or FABP2 or FABP1 or FABP7 or FABP5 or SLC27A4 or FABP6 or FABP4 or FABP12 or FABP9 Closed in the default model.

1510. MAR00202
   (9E)-tetradecenoic acid [cytosol] + ATP [cytosol] + H2O [cytosol] -> (9E)-tetradecenoic acid [extracellular] + ADP [cytosol] + H+ [cytosol] + Pi [cytosol]
   Genes: ABCA1

1511. MAR00416
   (9Z,12Z,15Z,18Z)-TTA [extracellular] -> (9Z,12Z,15Z,18Z)-TTA [cytosol]
   Genes: SLC27A6 or FABP3 or SLC27A1 or CD36 or SLC27A3 or FABP2 or FABP1 or FABP7 or FABP5 or SLC27A4 or FABP6 or FABP4 or FABP12 or FABP9

1512. MAR00419
   (9Z,12Z,15Z,18Z)-TTA [cytosol] + ATP [cytosol] + H2O [cytosol] -> (9Z,12Z,15Z,18Z)-TTA [extracellular] + ADP [cytosol] + H+ [cytosol] + Pi [cytosol]
   Genes: ABCA1

1513. MAR00368
   (9Z,12Z,15Z,18Z,21Z)-TPA [extracellular] -> (9Z,12Z,15Z,18Z,21Z)-TPA [cytosol]
   Genes: SLC27A6 or FABP3 or SLC27A1 or CD36 or SLC27A3 or FABP2 or FABP1 or FABP7 or FABP5 or SLC27A4 or FABP6 or FABP4 or FABP12 or FABP9

1514. MAR00371
   (9Z,12Z,15Z,18Z,21Z)-TPA [cytosol] + ATP [cytosol] + H2O [cytosol] -> (9Z,12Z,15Z,18Z,21Z)-TPA [extracellular] + ADP [cytosol] + H+ [cytosol] + Pi [cytosol]
   Genes: ABCA1

1515. MAR00388
   10,13,16,19-docosatetraenoic acid [extracellular] -> 10,13,16,19-docosatetraenoic acid [cytosol]
   Genes: SLC27A6 or FABP3 or SLC27A1 or CD36 or SLC27A3 or FABP2 or FABP1 or FABP7 or FABP5 or SLC27A4 or FABP6 or FABP4 or FABP12 or FABP9

1516. MAR00391
   10,13,16,19-docosatetraenoic acid [cytosol] + ATP [cytosol] + H2O [cytosol] -> 10,13,16,19-docosatetraenoic acid [extracellular] + ADP [cytosol] + H+ [cytosol] + Pi [cytosol]
   Genes: ABCA1

1517. MAR00436
   10,13,16-docosatriynoic acid [extracellular] -> 10,13,16-docosatriynoic acid [cytosol]
   Genes: SLC27A6 or FABP3 or SLC27A1 or CD36 or SLC27A3 or FABP2 or FABP1 or FABP7 or FABP5 or SLC27A4 or FABP6 or FABP4 or FABP12 or FABP9

1518. MAR00439
   10,13,16-docosatriynoic acid [cytosol] + ATP [cytosol] + H2O [cytosol] -> 10,13,16-docosatriynoic acid [extracellular] + ADP [cytosol] + H+ [cytosol] + Pi [cytosol]
   Genes: ABCA1

1519. MAR00392
   12,15,18,21-tetracosatetraenoic acid [extracellular] -> 12,15,18,21-tetracosatetraenoic acid [cytosol]
   Genes: SLC27A6 or FABP3 or SLC27A1 or CD36 or SLC27A3 or FABP2 or FABP1 or FABP7 or FABP5 or SLC27A4 or FABP6 or FABP4 or FABP12 or FABP9

1520. MAR00395
   12,15,18,21-tetracosatetraenoic acid [cytosol] + ATP [cytosol] + H2O [cytosol] -> 12,15,18,21-tetracosatetraenoic acid [extracellular] + ADP [cytosol] + H+ [cytosol] + Pi [cytosol]
   Genes: ABCA1

1521. MAR00384
   13,16,19-docosatrienoic acid [extracellular] -> 13,16,19-docosatrienoic acid [cytosol]
   Genes: SLC27A6 or FABP3 or SLC27A1 or CD36 or SLC27A3 or FABP2 or FABP1 or FABP7 or FABP5 or SLC27A4 or FABP6 or FABP4 or FABP12 or FABP9

1522. MAR00387
   13,16,19-docosatrienoic acid [cytosol] + ATP [cytosol] + H2O [cytosol] -> 13,16,19-docosatrienoic acid [extracellular] + ADP [cytosol] + H+ [cytosol] + Pi [cytosol]
   Genes: ABCA1

1523. MAR00232
   7-palmitoleic acid [extracellular] -> 7-palmitoleic acid [cytosol]
   Genes: SLC27A6 or FABP3 or SLC27A1 or CD36 or SLC27A3 or FABP2 or FABP1 or FABP7 or FABP5 or SLC27A4 or FABP6 or FABP4 or FABP12 or FABP9 Closed in the default model.

1524. MAR00235
   7-palmitoleic acid [cytosol] + ATP [cytosol] + H2O [cytosol] -> 7-palmitoleic acid [extracellular] + ADP [cytosol] + H+ [cytosol] + Pi [cytosol]
   Genes: ABCA1

1525. MAR00300
   8,11-eicosadienoic acid [extracellular] -> 8,11-eicosadienoic acid [cytosol]
   Genes: SLC27A6 or FABP3 or SLC27A1 or CD36 or SLC27A3 or FABP2 or FABP1 or FABP7 or FABP5 or SLC27A4 or FABP6 or FABP4 or FABP12 or FABP9

1526. MAR00303
   8,11-eicosadienoic acid [cytosol] + ATP [cytosol] + H2O [cytosol] -> 8,11-eicosadienoic acid [extracellular] + ADP [cytosol] + H+ [cytosol] + Pi [cytosol]
   Genes: ABCA1

1527. MAR00296
   9-eicosenoic acid [extracellular] -> 9-eicosenoic acid [cytosol]
   Genes: SLC27A6 or FABP3 or SLC27A1 or CD36 or SLC27A3 or FABP2 or FABP1 or FABP7 or FABP5 or SLC27A4 or FABP6 or FABP4 or FABP12 or FABP9

1528. MAR00299
   9-eicosenoic acid [cytosol] + ATP [cytosol] + H2O [cytosol] -> 9-eicosenoic acid [extracellular] + ADP [cytosol] + H+ [cytosol] + Pi [cytosol]
   Genes: ABCA1

1529. MAR00244
   9-heptadecylenic acid [extracellular] -> 9-heptadecylenic acid [cytosol]
   Genes: SLC27A6 or FABP3 or SLC27A1 or CD36 or SLC27A3 or FABP2 or FABP1 or FABP7 or FABP5 or SLC27A4 or FABP6 or FABP4 or FABP12 or FABP9

1530. MAR00247
   9-heptadecylenic acid [cytosol] + ATP [cytosol] + H2O [cytosol] -> 9-heptadecylenic acid [extracellular] + ADP [cytosol] + H+ [cytosol] + Pi [cytosol]
   Genes: ABCA1

1531. MAR00412
   adrenic acid [extracellular] -> adrenic acid [cytosol]
   Genes: SLC27A6 or FABP3 or SLC27A1 or CD36 or SLC27A3 or FABP2 or FABP1 or FABP7 or FABP5 or SLC27A4 or FABP6 or FABP4 or FABP12 or FABP9

1532. MAR00415
   adrenic acid [cytosol] + ATP [cytosol] + H2O [cytosol] -> ADP [cytosol] + adrenic acid [extracellular] + H+ [cytosol] + Pi [cytosol]
   Genes: ABCA1

1533. MAR08944, EC 6.2.1.-
   adrenic acid [extracellular] + Na+ [extracellular] -> adrenic acid [cytosol] + Na+ [cytosol]
   Genes: SLC27A6 or SLC27A1 or SLC27A3 or SLC27A4 Closed in the default model.

1534. MAR00312
   behenic acid [extracellular] -> behenic acid [cytosol]
   Genes: SLC27A6 or FABP3 or SLC27A1 or CD36 or SLC27A3 or FABP2 or FABP1 or FABP7 or FABP5 or SLC27A4 or FABP6 or FABP4 or FABP12 or FABP9

1535. MAR00317
   ATP [cytosol] + behenic acid [cytosol] + H2O [cytosol] -> ADP [cytosol] + behenic acid [extracellular] + H+ [cytosol] + Pi [cytosol]
   Genes: ABCA1

1536. MAR00340
   cerotic acid [extracellular] -> cerotic acid [cytosol]
   Genes: SLC27A6 or FABP3 or SLC27A1 or CD36 or SLC27A3 or FABP2 or FABP1 or FABP7 or FABP5 or SLC27A4 or FABP6 or FABP4 or FABP12 or FABP9

1537. MAR00343
   ATP [cytosol] + cerotic acid [cytosol] + H2O [cytosol] -> ADP [cytosol] + cerotic acid [extracellular] + H+ [cytosol] + Pi [cytosol]
   Genes: ABCA1

1538. MAR00322
   cis-cetoleic acid [extracellular] -> cis-cetoleic acid [cytosol]
   Genes: SLC27A6 or FABP3 or SLC27A1 or CD36 or SLC27A3 or FABP2 or FABP1 or FABP7 or FABP5 or SLC27A4 or FABP6 or FABP4 or FABP12 or FABP9

1539. MAR00325
   ATP [cytosol] + cis-cetoleic acid [cytosol] + H2O [cytosol] -> ADP [cytosol] + cis-cetoleic acid [extracellular] + H+ [cytosol] + Pi [cytosol]
   Genes: ABCA1